# Biosynthesis of nucleotide sugars - Mycobacterium kansasii ATCC 12478
KEGG pathway mkn01250
Organism: Mycobacterium kansasii ATCC 12478 (Prokaryotes > Bacteria > Actinomycetota > Mycobacterium)
The steps and any description are KEGG's general ones. This genome's genes are matched to them by orthology.
Only part of this genome's gene assignments is listed here.
Class: Pathway map

UDP-MurNAc biosynthesis, Fru-6P => UDP-MurNAc (module M00995, complete in this genome):
1. D-Fructose 6-phosphate => D-Glucosamine 6-phosphate. L-Glutamine + D-Fructose 6-phosphate <=> L-Glutamate + D-Glucosamine 6-phosphate (R00768, EC 2.6.1.16). Catalysed by glutamine---fructose-6-phosphate transaminase (isomerizing): MKAN_20135.
2. D-Glucosamine 6-phosphate => alpha-D-Glucosamine 1-phosphate. alpha-D-Glucosamine 1-phosphate <=> D-Glucosamine 6-phosphate (R02060, EC 5.4.2.10). Catalysed by phosphoglucosamine mutase: MKAN_20105.
3. alpha-D-Glucosamine 1-phosphate => N-Acetyl-alpha-D-glucosamine 1-phosphate. Acetyl-CoA + alpha-D-Glucosamine 1-phosphate <=> CoA + N-Acetyl-alpha-D-glucosamine 1-phosphate (R05332, EC 2.3.1.157). Catalysed by bifunctional UDP-N-acetylglucosamine pyrophosphorylase / glucosamine-1-phosphate N-acetyltransferase: glmU (MKAN_08500).
4. N-Acetyl-alpha-D-glucosamine 1-phosphate => UDP-N-acetyl-alpha-D-glucosamine. UTP + N-Acetyl-alpha-D-glucosamine 1-phosphate <=> Diphosphate + UDP-N-acetyl-alpha-D-glucosamine (R00416, EC 2.7.7.23). Catalysed by bifunctional UDP-N-acetylglucosamine pyrophosphorylase / glucosamine-1-phosphate N-acetyltransferase: glmU.
5. UDP-N-acetyl-alpha-D-glucosamine => UDP-N-acetyl-3-(1-carboxyvinyl)-D-glucosamine. Phosphoenolpyruvate + UDP-N-acetyl-alpha-D-glucosamine <=> UDP-N-acetyl-3-(1-carboxyvinyl)-D-glucosamine + Orthophosphate (R00660, EC 2.5.1.7). Catalysed by UDP-N-acetylglucosamine 1-carboxyvinyltransferase: MKAN_06315.
6. UDP-N-acetyl-3-(1-carboxyvinyl)-D-glucosamine => UDP-N-acetylmuramate. UDP-N-acetylmuramate + NAD+ <=> UDP-N-acetyl-3-(1-carboxyvinyl)-D-glucosamine + NADH + H+ (R03191, EC 1.3.1.98). Catalysed by UDP-N-acetylmuramate dehydrogenase: murB (MKAN_18315). Alternatively: UDP-N-acetylmuramate + NADP+ <=> UDP-N-acetyl-3-(1-carboxyvinyl)-D-glucosamine + NADPH + H+ (R03192, EC 1.3.1.98). Catalysed by UDP-N-acetylmuramate dehydrogenase: murB.

GDP-D-Rha4N biosynthesis, Fru-6P => GDP-D-Rha4N (module M01006, complete in this genome):
1. D-Fructose 6-phosphate <=> D-Mannose 6-phosphate. D-Mannose 6-phosphate <=> D-Fructose 6-phosphate (R00772, EC 5.3.1.8). Catalysed by mannose-6-phosphate isomerase: MKAN_21230.
2. D-Mannose 6-phosphate <=> D-Mannose 1-phosphate (R01818, EC 5.4.2.8). Catalysed by phosphomannomutase: MKAN_20830, manB (MKAN_21220).
3. D-Mannose 1-phosphate => GDP-mannose. GTP + D-Mannose 1-phosphate <=> Diphosphate + GDP-mannose (R00885, EC 2.7.7.13). Catalysed by mannose-1-phosphate guanylyltransferase: MKAN_21180.
4. GDP-mannose => GDP-4-dehydro-6-deoxy-D-mannose. GDP-mannose <=> GDP-4-dehydro-6-deoxy-D-mannose + H2O (R00888, EC 4.2.1.47). Catalysed by GDPmannose 4,6-dehydratase: MKAN_23850.
5. GDP-4-dehydro-6-deoxy-D-mannose => GDP-4-amino-4,6-dideoxy-alpha-D-mannose. GDP-4-amino-4,6-dideoxy-alpha-D-mannose + 2-Oxoglutarate <=> GDP-4-dehydro-6-deoxy-D-mannose + L-Glutamate (R10460, EC 2.6.1.102). Catalysed by perosamine synthetase: MKAN_27460.

UDP-Glc biosynthesis, Glc => UDP-Glc (module M00549, complete in this genome):
1. alpha-D-Glucose => alpha-D-Glucose 6-phosphate. ATP + alpha-D-Glucose <=> ADP + alpha-D-Glucose 6-phosphate (R01786, EC 2.7.1.2). Catalysed by glucokinase: MKAN_19435. Alternatively: Polyphosphate + alpha-D-Glucose <=> Polyphosphate + alpha-D-Glucose 6-phosphate (R02189, EC 2.7.1.63). Catalysed by polyphosphate glucokinase: MKAN_25365.
2. alpha-D-Glucose 6-phosphate => D-Glucose 1-phosphate. D-Glucose 1-phosphate <=> alpha-D-Glucose 6-phosphate (R00959, EC 5.4.2.2). Catalysed by phosphoglucomutase: MKAN_22765.
3. D-Glucose 1-phosphate => UDP-glucose. UTP + D-Glucose 1-phosphate <=> Diphosphate + UDP-glucose (R00289, EC 2.7.7.9). Catalysed by UTP--glucose-1-phosphate uridylyltransferase: MKAN_08825.

dTDP-L-Rha biosynthesis, Glc-1P => dTDP-L-Rha (module M00793, complete in this genome):
1. D-Glucose 1-phosphate => dTDP-glucose. dTTP + D-Glucose 1-phosphate <=> Diphosphate + dTDP-glucose (R02328, EC 2.7.7.24). Catalysed by glucose-1-phosphate thymidylyltransferase: MKAN_17305.
2. dTDP-glucose => dTDP-4-oxo-6-deoxy-D-glucose. dTDP-glucose <=> dTDP-4-oxo-6-deoxy-D-glucose + H2O (R06513, EC 4.2.1.46). Catalysed by dTDP-glucose 4,6-dehydratase: MKAN_17480, MKAN_19985.
3. dTDP-4-oxo-6-deoxy-D-glucose <=> dTDP-4-dehydro-beta-L-rhamnose (R06514, EC 5.1.3.13). Catalysed by dTDP-4-dehydrorhamnose 3,5-epimerase: MKAN_19980, MKAN_27450.
4. dTDP-4-dehydro-beta-L-rhamnose => dTDP-L-rhamnose. dTDP-L-rhamnose + NADP+ <=> dTDP-4-dehydro-beta-L-rhamnose + NADPH + H+ (R02777, EC 1.1.1.133). Catalysed by dTDP-4-dehydrorhamnose reductase: MKAN_21170.

UDP-Gal biosynthesis, Gal => UDP-Gal (module M00554, complete in this genome):
1. alpha-D-Galactose => alpha-D-Galactose 1-phosphate. ATP + alpha-D-Galactose <=> ADP + alpha-D-Galactose 1-phosphate (R01092, EC 2.7.1.6). Catalysed by galactokinase: MKAN_18975.
2. alpha-D-Galactose 1-phosphate => UDP-alpha-D-galactose. UDP-glucose + alpha-D-Galactose 1-phosphate <=> D-Glucose 1-phosphate + UDP-alpha-D-galactose (R00955, EC 2.7.7.12). Catalysed by UDPglucose--hexose-1-phosphate uridylyltransferase: MKAN_18970.

UDP-GlcA/GalA biosynthesis, UDP-Glc => UDP-GlcA => UDP-GalA (module M00999, complete in this genome):
1. UDP-glucose => UDP-glucuronate. UDP-glucose + H2O + 2 NAD+ <=> UDP-glucuronate + 2 NADH + 2 H+ (R00286, EC 1.1.1.22). Catalysed by UDPglucose 6-dehydrogenase: MKAN_17260, MKAN_17475.
2. UDP-glucuronate <=> UDP-D-galacturonate (R01385, EC 5.1.3.6). Catalysed by UDP-glucuronate 4-epimerase: MKAN_01160.

UDP-Galf biosynthesis, UDP-Glc => UDP-Galf (module M01004, complete in this genome):
1. UDP-glucose <=> UDP-alpha-D-galactose (R00291, EC 5.1.3.2). Catalysed by UDP-glucose 4-epimerase: MKAN_12610, MKAN_15655, MKAN_18430, MKAN_24285, MKAN_27430.
2. UDP-alpha-D-galactose <=> UDP-alpha-D-galactofuranose (R00505, EC 5.4.99.9). Catalysed by UDP-galactopyranose mutase: MKAN_14215.

CDP-Abe biosynthesis, Glc-1P => CDP-Abe (module M01030, partly present):
1. D-Glucose 1-phosphate => CDP-glucose. CTP + D-Glucose 1-phosphate <=> Diphosphate + CDP-glucose (R00956, EC 2.7.7.33). Catalysed by glucose-1-phosphate cytidylyltransferase: MKAN_27440.
2. CDP-glucose => CDP-4-dehydro-6-deoxy-D-glucose. CDP-glucose <=> CDP-4-dehydro-6-deoxy-D-glucose + H2O (R02426, EC 4.2.1.45). Catalysed by CDP-glucose 4,6-dehydratase: MKAN_27445.
3. CDP-4-dehydro-6-deoxy-D-glucose => CDP-4-dehydro-3,6-dideoxy-D-glucose. Reaction R03391 or R03392.
4. CDP-4-dehydro-3,6-dideoxy-D-glucose => CDP-abequose. Reaction R08711.

Further reactions:
- Sedoheptulose 7-phosphate <=> D-glycero-beta-D-manno-Heptose 7-phosphate (R05645, EC 5.3.1.28). Catalysed by D-sedoheptulose 7-phosphate isomerase: MKAN_12960, MKAN_24615.
- Sedoheptulose 7-phosphate <=> D-glycero-alpha-D-manno-Heptose 7-phosphate (R09769, EC 5.3.1.28). Catalysed by D-sedoheptulose 7-phosphate isomerase: MKAN_12960, MKAN_24615.
- UDP-glucuronate => UDP-D-xylose. UDP-glucuronate <=> UDP-D-xylose + CO2 (R01384, EC 4.1.1.35). Catalysed by UDP-glucuronate decarboxylase: MKAN_27470.
- GDP-4-dehydro-6-deoxy-D-mannose => GDP-L-fucose. GDP-L-fucose + NADP+ <=> GDP-4-dehydro-6-deoxy-D-mannose + NADPH + H+ (R05692, EC 1.1.1.271). Catalysed by GDP-L-fucose synthase: MKAN_23855.
- UDP-N-acetyl-D-mannosamine => UDP-N-acetyl-D-mannosaminouronate. UDP-N-acetyl-D-mannosamine + 2 NAD+ + H2O <=> UDP-N-acetyl-D-mannosaminouronate + 2 NADH + 2 H+ (R03317, EC 1.1.1.336). Catalysed by UDP-N-acetyl-D-mannosaminuronic acid dehydrogenase: MKAN_27380.
- D-Glucose 1-phosphate => ADP-glucose. ATP + D-Glucose 1-phosphate <=> Diphosphate + ADP-glucose (R00948, EC 2.7.7.27). Catalysed by glucose-1-phosphate adenylyltransferase: MKAN_06985.
- dTDP-6-deoxy-beta-L-talose <=> dTDP-L-rhamnose (R10279, EC 5.1.3.25). Catalysed by dTDP-L-rhamnose 4-epimerase: MKAN_18715.
- alpha-D-Glucose 6-phosphate <=> D-Fructose 6-phosphate (R13199, EC 5.3.1.9). Catalysed by glucose-6-phosphate isomerase: pgi (MKAN_09025).
- UDP-L-arabinose <=> UDP-L-arabinofuranose (R09009, EC 5.4.99.9). Catalysed by UDP-galactopyranose mutase: MKAN_14215.

Modules complete in this genome:
- UDP-Glc biosynthesis, Glc => UDP-Glc (M00549)
- UDP-Gal biosynthesis, Gal => UDP-Gal (M00554)
- dTDP-L-Rha biosynthesis, Glc-1P => dTDP-L-Rha (M00793)
- UDP-GlcNAc biosynthesis, prokaryotes, Fru-6P => UDP-GlcNAc (M00909)
- UDP-MurNAc biosynthesis, Fru-6P => UDP-MurNAc (M00995)
- GDP-L-Fuc biosynthesis, GDP-Man => GDP-L-Fuc (M01016)
- UDP-GlcA/GalA biosynthesis, UDP-Glc => UDP-GlcA => UDP-GalA (M00999)
- GDP-D-Rha4N biosynthesis, Fru-6P => GDP-D-Rha4N (M01006)
- UDP-Galf biosynthesis, UDP-Glc => UDP-Galf (M01004)
- GDP-Man biosynthesis, Fru-6P => GDP-Man (M01000)
